Water-water cycle in an organism or community that the file does not name (part 179 of 206)
Subsystem of Model Exported from COBRA Toolbox (emilpaulitz/PCM), a genome-scale metabolic model of an organism or community that the file does not name. It holds 4779 reactions and 70 genes.

4128. photosystem II (PSII_h_EXP_4654), EC 1.10.3.9
   2 H2O, water [chloroplast] + 4 H+, proton [chloroplast] + 4 Photon [chloroplast] + 2 Plastoquinone-9 [chloroplast] + 0.00847227 prot_G00024 [chloroplast] + 0.00585607 prot_G00137 [chloroplast] + 0.00852701 prot_G00232 [chloroplast] + 0.0043989 prot_G00284 [chloroplast] + 0.00411388 prot_G00503 [chloroplast] + 0.00354605 prot_G00579 [chloroplast] + 0.0105973 prot_G00800 [chloroplast] + 0.00334461 prot_G00816 [chloroplast] + 0.00747528 prot_G01199 [chloroplast] + 0.0033811 prot_G01568 [chloroplast] + 0.0118793 prot_G01575 [chloroplast] + 0.0170967 prot_G01639 [chloroplast] + 0.0266649 prot_G01698 [chloroplast] + 0.0144323 prot_P56761 [chloroplast] + 0.00342562 prot_P56779 [chloroplast] + 0.00150243 prot_P56781 [chloroplast] + 0.0025454 prot_P56782 [chloroplast] + 0.00239724 prot_P56790 [chloroplast] + 0.00163125 prot_P60129 [chloroplast] + 0.00139477 prot_P61839 [chloroplast] + 0.00161446 prot_P62095 [chloroplast] + 0.00152104 prot_P62100 [chloroplast] + 0.00138054 prot_P62109 [chloroplast] + 0.00172321 prot_P62113 [chloroplast] -> O2, oxygen [chloroplast] + 4 H+, proton [thylakoidLumen] + 2 Plastoquinol-9 [chloroplast]
   Genes: ATTanz_1_CG10110 and ATTanz_1_CG10540 and ATTanz_1_CG10930 and ATTanz_1_CG10940 and ATTanz_1_1G15490 and ATTanz_1_1G42390 and ATTanz_1_1G59910 and ATTanz_1_1G70640 and ATTanz_1_2G14190 and ATTanz_1_2G29960 and ATTanz_1_3G30260 and ATTanz_1_3G46540 and ATTanz_1_4G14150 and AtCg00070 and AtCg00080 and AtCg00220 and AtCg00270 and AtCg00300 and AtCg00550 and AtCg00560 and AtCg00570 and AtCg00580 and AtCg00690 and AtCg00700

4129. photosystem II (PSII_h_EXP_4655), EC 1.10.3.9
   2 H2O, water [chloroplast] + 4 H+, proton [chloroplast] + 4 Photon [chloroplast] + 2 Plastoquinone-9 [chloroplast] + 0.00847227 prot_G00024 [chloroplast] + 0.00585607 prot_G00137 [chloroplast] + 0.00852701 prot_G00232 [chloroplast] + 0.0043989 prot_G00284 [chloroplast] + 0.00411388 prot_G00503 [chloroplast] + 0.00354605 prot_G00579 [chloroplast] + 0.0105973 prot_G00800 [chloroplast] + 0.00334461 prot_G00816 [chloroplast] + 0.00747528 prot_G01199 [chloroplast] + 0.0162694 prot_G01576 [chloroplast] + 0.0266649 prot_G01696 [chloroplast] + 0.0118793 prot_G01726 [chloroplast] + 0.0033811 prot_G01740 [chloroplast] + 0.0144323 prot_P56761 [chloroplast] + 0.00342562 prot_P56779 [chloroplast] + 0.00150243 prot_P56781 [chloroplast] + 0.0025454 prot_P56782 [chloroplast] + 0.00239724 prot_P56790 [chloroplast] + 0.00163125 prot_P60129 [chloroplast] + 0.00139477 prot_P61839 [chloroplast] + 0.00161446 prot_P62095 [chloroplast] + 0.00152104 prot_P62100 [chloroplast] + 0.00138054 prot_P62109 [chloroplast] + 0.00172321 prot_P62113 [chloroplast] -> O2, oxygen [chloroplast] + 4 H+, proton [thylakoidLumen] + 2 Plastoquinol-9 [chloroplast]
   Genes: ATTanz_1_CG10040 and ATTanz_1_CG10590 and ATTanz_1_CG10730 and ATTanz_1_CG11160 and ATTanz_1_1G15490 and ATTanz_1_1G42390 and ATTanz_1_1G59910 and ATTanz_1_1G70640 and ATTanz_1_2G14190 and ATTanz_1_2G29960 and ATTanz_1_3G30260 and ATTanz_1_3G46540 and ATTanz_1_4G14150 and AtCg00070 and AtCg00080 and AtCg00220 and AtCg00270 and AtCg00300 and AtCg00550 and AtCg00560 and AtCg00570 and AtCg00580 and AtCg00690 and AtCg00700

4130. photosystem II (PSII_h_EXP_4656), EC 1.10.3.9
   2 H2O, water [chloroplast] + 4 H+, proton [chloroplast] + 4 Photon [chloroplast] + 2 Plastoquinone-9 [chloroplast] + 0.00847227 prot_G00024 [chloroplast] + 0.00585607 prot_G00137 [chloroplast] + 0.00852701 prot_G00232 [chloroplast] + 0.0043989 prot_G00284 [chloroplast] + 0.00411388 prot_G00503 [chloroplast] + 0.00354605 prot_G00579 [chloroplast] + 0.0105973 prot_G00800 [chloroplast] + 0.00334461 prot_G00816 [chloroplast] + 0.00747528 prot_G01199 [chloroplast] + 0.0033811 prot_G01568 [chloroplast] + 0.0162694 prot_G01576 [chloroplast] + 0.0118793 prot_G01589 [chloroplast] + 0.0266649 prot_G01698 [chloroplast] + 0.0144323 prot_P56761 [chloroplast] + 0.00342562 prot_P56779 [chloroplast] + 0.00150243 prot_P56781 [chloroplast] + 0.0025454 prot_P56782 [chloroplast] + 0.00239724 prot_P56790 [chloroplast] + 0.00163125 prot_P60129 [chloroplast] + 0.00139477 prot_P61839 [chloroplast] + 0.00161446 prot_P62095 [chloroplast] + 0.00152104 prot_P62100 [chloroplast] + 0.00138054 prot_P62109 [chloroplast] + 0.00172321 prot_P62113 [chloroplast] -> O2, oxygen [chloroplast] + 4 H+, proton [thylakoidLumen] + 2 Plastoquinol-9 [chloroplast]
   Genes: ATTanz_1_CG10300 and ATTanz_1_CG10540 and ATTanz_1_CG10730 and ATTanz_1_CG10940 and ATTanz_1_1G15490 and ATTanz_1_1G42390 and ATTanz_1_1G59910 and ATTanz_1_1G70640 and ATTanz_1_2G14190 and ATTanz_1_2G29960 and ATTanz_1_3G30260 and ATTanz_1_3G46540 and ATTanz_1_4G14150 and AtCg00070 and AtCg00080 and AtCg00220 and AtCg00270 and AtCg00300 and AtCg00550 and AtCg00560 and AtCg00570 and AtCg00580 and AtCg00690 and AtCg00700

4131. photosystem II (PSII_h_EXP_4657), EC 1.10.3.9
   2 H2O, water [chloroplast] + 4 H+, proton [chloroplast] + 4 Photon [chloroplast] + 2 Plastoquinone-9 [chloroplast] + 0.00847227 prot_G00024 [chloroplast] + 0.00585607 prot_G00137 [chloroplast] + 0.00852701 prot_G00232 [chloroplast] + 0.0043989 prot_G00284 [chloroplast] + 0.00411388 prot_G00503 [chloroplast] + 0.00354605 prot_G00579 [chloroplast] + 0.0105973 prot_G00800 [chloroplast] + 0.00334461 prot_G00816 [chloroplast] + 0.00747528 prot_G01199 [chloroplast] + 0.0162694 prot_G01576 [chloroplast] + 0.0118793 prot_G01706 [chloroplast] + 0.0033811 prot_G01740 [chloroplast] + 0.014829 prot_G01779 [chloroplast] + 0.0144323 prot_P56761 [chloroplast] + 0.00342562 prot_P56779 [chloroplast] + 0.00150243 prot_P56781 [chloroplast] + 0.0025454 prot_P56782 [chloroplast] + 0.00239724 prot_P56790 [chloroplast] + 0.00163125 prot_P60129 [chloroplast] + 0.00139477 prot_P61839 [chloroplast] + 0.00161446 prot_P62095 [chloroplast] + 0.00152104 prot_P62100 [chloroplast] + 0.00138054 prot_P62109 [chloroplast] + 0.00172321 prot_P62113 [chloroplast] -> O2, oxygen [chloroplast] + 4 H+, proton [thylakoidLumen] + 2 Plastoquinol-9 [chloroplast]
   Genes: ATTanz_1_CG10190 and ATTanz_1_CG10430 and ATTanz_1_CG10730 and ATTanz_1_CG11160 and ATTanz_1_1G15490 and ATTanz_1_1G42390 and ATTanz_1_1G59910 and ATTanz_1_1G70640 and ATTanz_1_2G14190 and ATTanz_1_2G29960 and ATTanz_1_3G30260 and ATTanz_1_3G46540 and ATTanz_1_4G14150 and AtCg00070 and AtCg00080 and AtCg00220 and AtCg00270 and AtCg00300 and AtCg00550 and AtCg00560 and AtCg00570 and AtCg00580 and AtCg00690 and AtCg00700

4132. photosystem II (PSII_h_EXP_4658), EC 1.10.3.9
   2 H2O, water [chloroplast] + 4 H+, proton [chloroplast] + 4 Photon [chloroplast] + 2 Plastoquinone-9 [chloroplast] + 0.00847227 prot_G00024 [chloroplast] + 0.00585607 prot_G00137 [chloroplast] + 0.00852701 prot_G00232 [chloroplast] + 0.0043989 prot_G00284 [chloroplast] + 0.00411388 prot_G00503 [chloroplast] + 0.00354605 prot_G00579 [chloroplast] + 0.0105973 prot_G00800 [chloroplast] + 0.00334461 prot_G00816 [chloroplast] + 0.00747528 prot_G01199 [chloroplast] + 0.0033811 prot_G01568 [chloroplast] + 0.0118793 prot_G01575 [chloroplast] + 0.0170967 prot_G01601 [chloroplast] + 0.014829 prot_G01779 [chloroplast] + 0.0144323 prot_P56761 [chloroplast] + 0.00342562 prot_P56779 [chloroplast] + 0.00150243 prot_P56781 [chloroplast] + 0.0025454 prot_P56782 [chloroplast] + 0.00239724 prot_P56790 [chloroplast] + 0.00163125 prot_P60129 [chloroplast] + 0.00139477 prot_P61839 [chloroplast] + 0.00161446 prot_P62095 [chloroplast] + 0.00152104 prot_P62100 [chloroplast] + 0.00138054 prot_P62109 [chloroplast] + 0.00172321 prot_P62113 [chloroplast] -> O2, oxygen [chloroplast] + 4 H+, proton [thylakoidLumen] + 2 Plastoquinol-9 [chloroplast]
   Genes: ATTanz_1_CG10110 and ATTanz_1_CG10430 and ATTanz_1_CG10940 and ATTanz_1_CG11030 and ATTanz_1_1G15490 and ATTanz_1_1G42390 and ATTanz_1_1G59910 and ATTanz_1_1G70640 and ATTanz_1_2G14190 and ATTanz_1_2G29960 and ATTanz_1_3G30260 and ATTanz_1_3G46540 and ATTanz_1_4G14150 and AtCg00070 and AtCg00080 and AtCg00220 and AtCg00270 and AtCg00300 and AtCg00550 and AtCg00560 and AtCg00570 and AtCg00580 and AtCg00690 and AtCg00700

4133. photosystem II (PSII_h_EXP_4659), EC 1.10.3.9
   2 H2O, water [chloroplast] + 4 H+, proton [chloroplast] + 4 Photon [chloroplast] + 2 Plastoquinone-9 [chloroplast] + 0.00847227 prot_G00024 [chloroplast] + 0.00585607 prot_G00137 [chloroplast] + 0.00852701 prot_G00232 [chloroplast] + 0.0043989 prot_G00284 [chloroplast] + 0.00411388 prot_G00503 [chloroplast] + 0.00354605 prot_G00579 [chloroplast] + 0.0105973 prot_G00800 [chloroplast] + 0.00334461 prot_G00816 [chloroplast] + 0.00747528 prot_G01199 [chloroplast] + 0.0118793 prot_G01575 [chloroplast] + 0.0033811 prot_G01636 [chloroplast] + 0.0170967 prot_G01639 [chloroplast] + 0.014829 prot_G01779 [chloroplast] + 0.0144323 prot_P56761 [chloroplast] + 0.00342562 prot_P56779 [chloroplast] + 0.00150243 prot_P56781 [chloroplast] + 0.0025454 prot_P56782 [chloroplast] + 0.00239724 prot_P56790 [chloroplast] + 0.00163125 prot_P60129 [chloroplast] + 0.00139477 prot_P61839 [chloroplast] + 0.00161446 prot_P62095 [chloroplast] + 0.00152104 prot_P62100 [chloroplast] + 0.00138054 prot_P62109 [chloroplast] + 0.00172321 prot_P62113 [chloroplast] -> O2, oxygen [chloroplast] + 4 H+, proton [thylakoidLumen] + 2 Plastoquinol-9 [chloroplast]
   Genes: ATTanz_1_CG10110 and ATTanz_1_CG10430 and ATTanz_1_CG10930 and ATTanz_1_CG11040 and ATTanz_1_1G15490 and ATTanz_1_1G42390 and ATTanz_1_1G59910 and ATTanz_1_1G70640 and ATTanz_1_2G14190 and ATTanz_1_2G29960 and ATTanz_1_3G30260 and ATTanz_1_3G46540 and ATTanz_1_4G14150 and AtCg00070 and AtCg00080 and AtCg00220 and AtCg00270 and AtCg00300 and AtCg00550 and AtCg00560 and AtCg00570 and AtCg00580 and AtCg00690 and AtCg00700

4134. photosystem II (PSII_h_EXP_466), EC 1.10.3.9
   2 H2O, water [chloroplast] + 4 H+, proton [chloroplast] + 4 Photon [chloroplast] + 2 Plastoquinone-9 [chloroplast] + 0.00847227 prot_G00024 [chloroplast] + 0.00585607 prot_G00137 [chloroplast] + 0.00852701 prot_G00232 [chloroplast] + 0.0043989 prot_G00284 [chloroplast] + 0.00411388 prot_G00503 [chloroplast] + 0.00354605 prot_G00579 [chloroplast] + 0.00334461 prot_G00816 [chloroplast] + 0.00721216 prot_G01079 [chloroplast] + 0.0106338 prot_G01365 [chloroplast] + 0.0118793 prot_G01589 [chloroplast] + 0.0266649 prot_G01619 [chloroplast] + 0.0033811 prot_G01740 [chloroplast] + 0.0167511 prot_G01767 [chloroplast] + 0.0144323 prot_P56761 [chloroplast] + 0.00342562 prot_P56779 [chloroplast] + 0.00150243 prot_P56781 [chloroplast] + 0.0025454 prot_P56782 [chloroplast] + 0.00239724 prot_P56790 [chloroplast] + 0.00163125 prot_P60129 [chloroplast] + 0.00139477 prot_P61839 [chloroplast] + 0.00161446 prot_P62095 [chloroplast] + 0.00152104 prot_P62100 [chloroplast] + 0.00138054 prot_P62109 [chloroplast] + 0.00172321 prot_P62113 [chloroplast] -> O2, oxygen [chloroplast] + 4 H+, proton [thylakoidLumen] + 2 Plastoquinol-9 [chloroplast]
   Genes: ATTanz_1_CG10300 and ATTanz_1_CG10500 and ATTanz_1_CG11160 and ATTanz_1_CG11350 and ATTanz_1_1G15490 and ATTanz_1_1G42390 and ATTanz_1_1G59910 and ATTanz_1_1G70640 and ATTanz_1_2G14190 and ATTanz_1_2G29960 and ATTanz_1_3G30260 and ATTanz_1_4G28350 and ATTanz_1_5G66040 and AtCg00070 and AtCg00080 and AtCg00220 and AtCg00270 and AtCg00300 and AtCg00550 and AtCg00560 and AtCg00570 and AtCg00580 and AtCg00690 and AtCg00700

4135. photosystem II (PSII_h_EXP_4660), EC 1.10.3.9
   2 H2O, water [chloroplast] + 4 H+, proton [chloroplast] + 4 Photon [chloroplast] + 2 Plastoquinone-9 [chloroplast] + 0.00847227 prot_G00024 [chloroplast] + 0.00585607 prot_G00137 [chloroplast] + 0.00852701 prot_G00232 [chloroplast] + 0.0043989 prot_G00284 [chloroplast] + 0.00411388 prot_G00503 [chloroplast] + 0.00354605 prot_G00579 [chloroplast] + 0.0105973 prot_G00800 [chloroplast] + 0.00334461 prot_G00816 [chloroplast] + 0.00747528 prot_G01199 [chloroplast] + 0.0033811 prot_G01568 [chloroplast] + 0.0170967 prot_G01601 [chloroplast] + 0.0266649 prot_G01619 [chloroplast] + 0.0118793 prot_G01726 [chloroplast] + 0.0144323 prot_P56761 [chloroplast] + 0.00342562 prot_P56779 [chloroplast] + 0.00150243 prot_P56781 [chloroplast] + 0.0025454 prot_P56782 [chloroplast] + 0.00239724 prot_P56790 [chloroplast] + 0.00163125 prot_P60129 [chloroplast] + 0.00139477 prot_P61839 [chloroplast] + 0.00161446 prot_P62095 [chloroplast] + 0.00152104 prot_P62100 [chloroplast] + 0.00138054 prot_P62109 [chloroplast] + 0.00172321 prot_P62113 [chloroplast] -> O2, oxygen [chloroplast] + 4 H+, proton [thylakoidLumen] + 2 Plastoquinol-9 [chloroplast]
   Genes: ATTanz_1_CG10040 and ATTanz_1_CG10500 and ATTanz_1_CG10940 and ATTanz_1_CG11030 and ATTanz_1_1G15490 and ATTanz_1_1G42390 and ATTanz_1_1G59910 and ATTanz_1_1G70640 and ATTanz_1_2G14190 and ATTanz_1_2G29960 and ATTanz_1_3G30260 and ATTanz_1_3G46540 and ATTanz_1_4G14150 and AtCg00070 and AtCg00080 and AtCg00220 and AtCg00270 and AtCg00300 and AtCg00550 and AtCg00560 and AtCg00570 and AtCg00580 and AtCg00690 and AtCg00700

4136. photosystem II (PSII_h_EXP_4661), EC 1.10.3.9
   2 H2O, water [chloroplast] + 4 H+, proton [chloroplast] + 4 Photon [chloroplast] + 2 Plastoquinone-9 [chloroplast] + 0.00847227 prot_G00024 [chloroplast] + 0.00585607 prot_G00137 [chloroplast] + 0.00852701 prot_G00232 [chloroplast] + 0.0043989 prot_G00284 [chloroplast] + 0.00411388 prot_G00503 [chloroplast] + 0.00354605 prot_G00579 [chloroplast] + 0.0105973 prot_G00800 [chloroplast] + 0.00334461 prot_G00816 [chloroplast] + 0.00747528 prot_G01199 [chloroplast] + 0.0266649 prot_G01619 [chloroplast] + 0.0033811 prot_G01636 [chloroplast] + 0.0170967 prot_G01639 [chloroplast] + 0.0118793 prot_G01726 [chloroplast] + 0.0144323 prot_P56761 [chloroplast] + 0.00342562 prot_P56779 [chloroplast] + 0.00150243 prot_P56781 [chloroplast] + 0.0025454 prot_P56782 [chloroplast] + 0.00239724 prot_P56790 [chloroplast] + 0.00163125 prot_P60129 [chloroplast] + 0.00139477 prot_P61839 [chloroplast] + 0.00161446 prot_P62095 [chloroplast] + 0.00152104 prot_P62100 [chloroplast] + 0.00138054 prot_P62109 [chloroplast] + 0.00172321 prot_P62113 [chloroplast] -> O2, oxygen [chloroplast] + 4 H+, proton [thylakoidLumen] + 2 Plastoquinol-9 [chloroplast]
   Genes: ATTanz_1_CG10040 and ATTanz_1_CG10500 and ATTanz_1_CG10930 and ATTanz_1_CG11040 and ATTanz_1_1G15490 and ATTanz_1_1G42390 and ATTanz_1_1G59910 and ATTanz_1_1G70640 and ATTanz_1_2G14190 and ATTanz_1_2G29960 and ATTanz_1_3G30260 and ATTanz_1_3G46540 and ATTanz_1_4G14150 and AtCg00070 and AtCg00080 and AtCg00220 and AtCg00270 and AtCg00300 and AtCg00550 and AtCg00560 and AtCg00570 and AtCg00580 and AtCg00690 and AtCg00700

4137. photosystem II (PSII_h_EXP_4662), EC 1.10.3.9
   2 H2O, water [chloroplast] + 4 H+, proton [chloroplast] + 4 Photon [chloroplast] + 2 Plastoquinone-9 [chloroplast] + 0.00847227 prot_G00024 [chloroplast] + 0.00585607 prot_G00137 [chloroplast] + 0.00852701 prot_G00232 [chloroplast] + 0.0043989 prot_G00284 [chloroplast] + 0.00411388 prot_G00503 [chloroplast] + 0.00354605 prot_G00579 [chloroplast] + 0.0105973 prot_G00800 [chloroplast] + 0.00334461 prot_G00816 [chloroplast] + 0.00747528 prot_G01199 [chloroplast] + 0.0162694 prot_G01576 [chloroplast] + 0.0118793 prot_G01589 [chloroplast] + 0.0033811 prot_G01636 [chloroplast] + 0.014829 prot_G01779 [chloroplast] + 0.0144323 prot_P56761 [chloroplast] + 0.00342562 prot_P56779 [chloroplast] + 0.00150243 prot_P56781 [chloroplast] + 0.0025454 prot_P56782 [chloroplast] + 0.00239724 prot_P56790 [chloroplast] + 0.00163125 prot_P60129 [chloroplast] + 0.00139477 prot_P61839 [chloroplast] + 0.00161446 prot_P62095 [chloroplast] + 0.00152104 prot_P62100 [chloroplast] + 0.00138054 prot_P62109 [chloroplast] + 0.00172321 prot_P62113 [chloroplast] -> O2, oxygen [chloroplast] + 4 H+, proton [thylakoidLumen] + 2 Plastoquinol-9 [chloroplast]
   Genes: ATTanz_1_CG10300 and ATTanz_1_CG10430 and ATTanz_1_CG10730 and ATTanz_1_CG11040 and ATTanz_1_1G15490 and ATTanz_1_1G42390 and ATTanz_1_1G59910 and ATTanz_1_1G70640 and ATTanz_1_2G14190 and ATTanz_1_2G29960 and ATTanz_1_3G30260 and ATTanz_1_3G46540 and ATTanz_1_4G14150 and AtCg00070 and AtCg00080 and AtCg00220 and AtCg00270 and AtCg00300 and AtCg00550 and AtCg00560 and AtCg00570 and AtCg00580 and AtCg00690 and AtCg00700

4138. photosystem II (PSII_h_EXP_4663), EC 1.10.3.9
   2 H2O, water [chloroplast] + 4 H+, proton [chloroplast] + 4 Photon [chloroplast] + 2 Plastoquinone-9 [chloroplast] + 0.00847227 prot_G00024 [chloroplast] + 0.00585607 prot_G00137 [chloroplast] + 0.00852701 prot_G00232 [chloroplast] + 0.0043989 prot_G00284 [chloroplast] + 0.00411388 prot_G00503 [chloroplast] + 0.00354605 prot_G00579 [chloroplast] + 0.0105973 prot_G00800 [chloroplast] + 0.00334461 prot_G00816 [chloroplast] + 0.00747528 prot_G01199 [chloroplast] + 0.0162694 prot_G01576 [chloroplast] + 0.0033811 prot_G01636 [chloroplast] + 0.0266649 prot_G01698 [chloroplast] + 0.0118793 prot_G01706 [chloroplast] + 0.0144323 prot_P56761 [chloroplast] + 0.00342562 prot_P56779 [chloroplast] + 0.00150243 prot_P56781 [chloroplast] + 0.0025454 prot_P56782 [chloroplast] + 0.00239724 prot_P56790 [chloroplast] + 0.00163125 prot_P60129 [chloroplast] + 0.00139477 prot_P61839 [chloroplast] + 0.00161446 prot_P62095 [chloroplast] + 0.00152104 prot_P62100 [chloroplast] + 0.00138054 prot_P62109 [chloroplast] + 0.00172321 prot_P62113 [chloroplast] -> O2, oxygen [chloroplast] + 4 H+, proton [thylakoidLumen] + 2 Plastoquinol-9 [chloroplast]
   Genes: ATTanz_1_CG10190 and ATTanz_1_CG10540 and ATTanz_1_CG10730 and ATTanz_1_CG11040 and ATTanz_1_1G15490 and ATTanz_1_1G42390 and ATTanz_1_1G59910 and ATTanz_1_1G70640 and ATTanz_1_2G14190 and ATTanz_1_2G29960 and ATTanz_1_3G30260 and ATTanz_1_3G46540 and ATTanz_1_4G14150 and AtCg00070 and AtCg00080 and AtCg00220 and AtCg00270 and AtCg00300 and AtCg00550 and AtCg00560 and AtCg00570 and AtCg00580 and AtCg00690 and AtCg00700

4139. photosystem II (PSII_h_EXP_4664), EC 1.10.3.9
   2 H2O, water [chloroplast] + 4 H+, proton [chloroplast] + 4 Photon [chloroplast] + 2 Plastoquinone-9 [chloroplast] + 0.00847227 prot_G00024 [chloroplast] + 0.00585607 prot_G00137 [chloroplast] + 0.00852701 prot_G00232 [chloroplast] + 0.0043989 prot_G00284 [chloroplast] + 0.00411388 prot_G00503 [chloroplast] + 0.00354605 prot_G00579 [chloroplast] + 0.0105973 prot_G00800 [chloroplast] + 0.00334461 prot_G00816 [chloroplast] + 0.00747528 prot_G01199 [chloroplast] + 0.0118793 prot_G01575 [chloroplast] + 0.0162694 prot_G01576 [chloroplast] + 0.0266649 prot_G01619 [chloroplast] + 0.0033811 prot_G01740 [chloroplast] + 0.0144323 prot_P56761 [chloroplast] + 0.00342562 prot_P56779 [chloroplast] + 0.00150243 prot_P56781 [chloroplast] + 0.0025454 prot_P56782 [chloroplast] + 0.00239724 prot_P56790 [chloroplast] + 0.00163125 prot_P60129 [chloroplast] + 0.00139477 prot_P61839 [chloroplast] + 0.00161446 prot_P62095 [chloroplast] + 0.00152104 prot_P62100 [chloroplast] + 0.00138054 prot_P62109 [chloroplast] + 0.00172321 prot_P62113 [chloroplast] -> O2, oxygen [chloroplast] + 4 H+, proton [thylakoidLumen] + 2 Plastoquinol-9 [chloroplast]
   Genes: ATTanz_1_CG10110 and ATTanz_1_CG10500 and ATTanz_1_CG10730 and ATTanz_1_CG11160 and ATTanz_1_1G15490 and ATTanz_1_1G42390 and ATTanz_1_1G59910 and ATTanz_1_1G70640 and ATTanz_1_2G14190 and ATTanz_1_2G29960 and ATTanz_1_3G30260 and ATTanz_1_3G46540 and ATTanz_1_4G14150 and AtCg00070 and AtCg00080 and AtCg00220 and AtCg00270 and AtCg00300 and AtCg00550 and AtCg00560 and AtCg00570 and AtCg00580 and AtCg00690 and AtCg00700

4140. photosystem II (PSII_h_EXP_4665), EC 1.10.3.9
   2 H2O, water [chloroplast] + 4 H+, proton [chloroplast] + 4 Photon [chloroplast] + 2 Plastoquinone-9 [chloroplast] + 0.00847227 prot_G00024 [chloroplast] + 0.00585607 prot_G00137 [chloroplast] + 0.00852701 prot_G00232 [chloroplast] + 0.0043989 prot_G00284 [chloroplast] + 0.00411388 prot_G00503 [chloroplast] + 0.00354605 prot_G00579 [chloroplast] + 0.0105973 prot_G00800 [chloroplast] + 0.00334461 prot_G00816 [chloroplast] + 0.00747528 prot_G01199 [chloroplast] + 0.0033811 prot_G01568 [chloroplast] + 0.0170967 prot_G01639 [chloroplast] + 0.0266649 prot_G01696 [chloroplast] + 0.0118793 prot_G01726 [chloroplast] + 0.0144323 prot_P56761 [chloroplast] + 0.00342562 prot_P56779 [chloroplast] + 0.00150243 prot_P56781 [chloroplast] + 0.0025454 prot_P56782 [chloroplast] + 0.00239724 prot_P56790 [chloroplast] + 0.00163125 prot_P60129 [chloroplast] + 0.00139477 prot_P61839 [chloroplast] + 0.00161446 prot_P62095 [chloroplast] + 0.00152104 prot_P62100 [chloroplast] + 0.00138054 prot_P62109 [chloroplast] + 0.00172321 prot_P62113 [chloroplast] -> O2, oxygen [chloroplast] + 4 H+, proton [thylakoidLumen] + 2 Plastoquinol-9 [chloroplast]
   Genes: ATTanz_1_CG10040 and ATTanz_1_CG10590 and ATTanz_1_CG10930 and ATTanz_1_CG10940 and ATTanz_1_1G15490 and ATTanz_1_1G42390 and ATTanz_1_1G59910 and ATTanz_1_1G70640 and ATTanz_1_2G14190 and ATTanz_1_2G29960 and ATTanz_1_3G30260 and ATTanz_1_3G46540 and ATTanz_1_4G14150 and AtCg00070 and AtCg00080 and AtCg00220 and AtCg00270 and AtCg00300 and AtCg00550 and AtCg00560 and AtCg00570 and AtCg00580 and AtCg00690 and AtCg00700

4141. photosystem II (PSII_h_EXP_4666), EC 1.10.3.9
   2 H2O, water [chloroplast] + 4 H+, proton [chloroplast] + 4 Photon [chloroplast] + 2 Plastoquinone-9 [chloroplast] + 0.00847227 prot_G00024 [chloroplast] + 0.00585607 prot_G00137 [chloroplast] + 0.00852701 prot_G00232 [chloroplast] + 0.0043989 prot_G00284 [chloroplast] + 0.00411388 prot_G00503 [chloroplast] + 0.00354605 prot_G00579 [chloroplast] + 0.0105973 prot_G00800 [chloroplast] + 0.00334461 prot_G00816 [chloroplast] + 0.00747528 prot_G01199 [chloroplast] + 0.0033811 prot_G01568 [chloroplast] + 0.0170967 prot_G01639 [chloroplast] + 0.0118793 prot_G01706 [chloroplast] + 0.014829 prot_G01779 [chloroplast] + 0.0144323 prot_P56761 [chloroplast] + 0.00342562 prot_P56779 [chloroplast] + 0.00150243 prot_P56781 [chloroplast] + 0.0025454 prot_P56782 [chloroplast] + 0.00239724 prot_P56790 [chloroplast] + 0.00163125 prot_P60129 [chloroplast] + 0.00139477 prot_P61839 [chloroplast] + 0.00161446 prot_P62095 [chloroplast] + 0.00152104 prot_P62100 [chloroplast] + 0.00138054 prot_P62109 [chloroplast] + 0.00172321 prot_P62113 [chloroplast] -> O2, oxygen [chloroplast] + 4 H+, proton [thylakoidLumen] + 2 Plastoquinol-9 [chloroplast]
   Genes: ATTanz_1_CG10190 and ATTanz_1_CG10430 and ATTanz_1_CG10930 and ATTanz_1_CG10940 and ATTanz_1_1G15490 and ATTanz_1_1G42390 and ATTanz_1_1G59910 and ATTanz_1_1G70640 and ATTanz_1_2G14190 and ATTanz_1_2G29960 and ATTanz_1_3G30260 and ATTanz_1_3G46540 and ATTanz_1_4G14150 and AtCg00070 and AtCg00080 and AtCg00220 and AtCg00270 and AtCg00300 and AtCg00550 and AtCg00560 and AtCg00570 and AtCg00580 and AtCg00690 and AtCg00700

4142. photosystem II (PSII_h_EXP_4667), EC 1.10.3.9
   2 H2O, water [chloroplast] + 4 H+, proton [chloroplast] + 4 Photon [chloroplast] + 2 Plastoquinone-9 [chloroplast] + 0.00847227 prot_G00024 [chloroplast] + 0.00585607 prot_G00137 [chloroplast] + 0.00852701 prot_G00232 [chloroplast] + 0.0043989 prot_G00284 [chloroplast] + 0.00411388 prot_G00503 [chloroplast] + 0.00354605 prot_G00579 [chloroplast] + 0.0105973 prot_G00800 [chloroplast] + 0.00334461 prot_G00816 [chloroplast] + 0.00747528 prot_G01199 [chloroplast] + 0.0033811 prot_G01568 [chloroplast] + 0.0118793 prot_G01575 [chloroplast] + 0.0266649 prot_G01619 [chloroplast] + 0.0170967 prot_G01639 [chloroplast] + 0.0144323 prot_P56761 [chloroplast] + 0.00342562 prot_P56779 [chloroplast] + 0.00150243 prot_P56781 [chloroplast] + 0.0025454 prot_P56782 [chloroplast] + 0.00239724 prot_P56790 [chloroplast] + 0.00163125 prot_P60129 [chloroplast] + 0.00139477 prot_P61839 [chloroplast] + 0.00161446 prot_P62095 [chloroplast] + 0.00152104 prot_P62100 [chloroplast] + 0.00138054 prot_P62109 [chloroplast] + 0.00172321 prot_P62113 [chloroplast] -> O2, oxygen [chloroplast] + 4 H+, proton [thylakoidLumen] + 2 Plastoquinol-9 [chloroplast]
   Genes: ATTanz_1_CG10110 and ATTanz_1_CG10500 and ATTanz_1_CG10930 and ATTanz_1_CG10940 and ATTanz_1_1G15490 and ATTanz_1_1G42390 and ATTanz_1_1G59910 and ATTanz_1_1G70640 and ATTanz_1_2G14190 and ATTanz_1_2G29960 and ATTanz_1_3G30260 and ATTanz_1_3G46540 and ATTanz_1_4G14150 and AtCg00070 and AtCg00080 and AtCg00220 and AtCg00270 and AtCg00300 and AtCg00550 and AtCg00560 and AtCg00570 and AtCg00580 and AtCg00690 and AtCg00700

4143. photosystem II (PSII_h_EXP_4668), EC 1.10.3.9
   2 H2O, water [chloroplast] + 4 H+, proton [chloroplast] + 4 Photon [chloroplast] + 2 Plastoquinone-9 [chloroplast] + 0.00847227 prot_G00024 [chloroplast] + 0.00585607 prot_G00137 [chloroplast] + 0.00852701 prot_G00232 [chloroplast] + 0.0043989 prot_G00284 [chloroplast] + 0.00411388 prot_G00503 [chloroplast] + 0.00354605 prot_G00579 [chloroplast] + 0.0105973 prot_G00800 [chloroplast] + 0.00334461 prot_G00816 [chloroplast] + 0.00747528 prot_G01199 [chloroplast] + 0.0033811 prot_G01568 [chloroplast] + 0.0162694 prot_G01576 [chloroplast] + 0.0118793 prot_G01589 [chloroplast] + 0.0266649 prot_G01619 [chloroplast] + 0.0144323 prot_P56761 [chloroplast] + 0.00342562 prot_P56779 [chloroplast] + 0.00150243 prot_P56781 [chloroplast] + 0.0025454 prot_P56782 [chloroplast] + 0.00239724 prot_P56790 [chloroplast] + 0.00163125 prot_P60129 [chloroplast] + 0.00139477 prot_P61839 [chloroplast] + 0.00161446 prot_P62095 [chloroplast] + 0.00152104 prot_P62100 [chloroplast] + 0.00138054 prot_P62109 [chloroplast] + 0.00172321 prot_P62113 [chloroplast] -> O2, oxygen [chloroplast] + 4 H+, proton [thylakoidLumen] + 2 Plastoquinol-9 [chloroplast]
   Genes: ATTanz_1_CG10300 and ATTanz_1_CG10500 and ATTanz_1_CG10730 and ATTanz_1_CG10940 and ATTanz_1_1G15490 and ATTanz_1_1G42390 and ATTanz_1_1G59910 and ATTanz_1_1G70640 and ATTanz_1_2G14190 and ATTanz_1_2G29960 and ATTanz_1_3G30260 and ATTanz_1_3G46540 and ATTanz_1_4G14150 and AtCg00070 and AtCg00080 and AtCg00220 and AtCg00270 and AtCg00300 and AtCg00550 and AtCg00560 and AtCg00570 and AtCg00580 and AtCg00690 and AtCg00700

4144. photosystem II (PSII_h_EXP_4669), EC 1.10.3.9
   2 H2O, water [chloroplast] + 4 H+, proton [chloroplast] + 4 Photon [chloroplast] + 2 Plastoquinone-9 [chloroplast] + 0.00847227 prot_G00024 [chloroplast] + 0.00585607 prot_G00137 [chloroplast] + 0.00852701 prot_G00232 [chloroplast] + 0.0043989 prot_G00284 [chloroplast] + 0.00411388 prot_G00503 [chloroplast] + 0.00354605 prot_G00579 [chloroplast] + 0.0105973 prot_G00800 [chloroplast] + 0.00334461 prot_G00816 [chloroplast] + 0.00747528 prot_G01199 [chloroplast] + 0.0118793 prot_G01575 [chloroplast] + 0.0162694 prot_G01576 [chloroplast] + 0.0033811 prot_G01636 [chloroplast] + 0.0266649 prot_G01696 [chloroplast] + 0.0144323 prot_P56761 [chloroplast] + 0.00342562 prot_P56779 [chloroplast] + 0.00150243 prot_P56781 [chloroplast] + 0.0025454 prot_P56782 [chloroplast] + 0.00239724 prot_P56790 [chloroplast] + 0.00163125 prot_P60129 [chloroplast] + 0.00139477 prot_P61839 [chloroplast] + 0.00161446 prot_P62095 [chloroplast] + 0.00152104 prot_P62100 [chloroplast] + 0.00138054 prot_P62109 [chloroplast] + 0.00172321 prot_P62113 [chloroplast] -> O2, oxygen [chloroplast] + 4 H+, proton [thylakoidLumen] + 2 Plastoquinol-9 [chloroplast]
   Genes: ATTanz_1_CG10110 and ATTanz_1_CG10590 and ATTanz_1_CG10730 and ATTanz_1_CG11040 and ATTanz_1_1G15490 and ATTanz_1_1G42390 and ATTanz_1_1G59910 and ATTanz_1_1G70640 and ATTanz_1_2G14190 and ATTanz_1_2G29960 and ATTanz_1_3G30260 and ATTanz_1_3G46540 and ATTanz_1_4G14150 and AtCg00070 and AtCg00080 and AtCg00220 and AtCg00270 and AtCg00300 and AtCg00550 and AtCg00560 and AtCg00570 and AtCg00580 and AtCg00690 and AtCg00700

4145. photosystem II (PSII_h_EXP_467), EC 1.10.3.9
   2 H2O, water [chloroplast] + 4 H+, proton [chloroplast] + 4 Photon [chloroplast] + 2 Plastoquinone-9 [chloroplast] + 0.00847227 prot_G00024 [chloroplast] + 0.00585607 prot_G00137 [chloroplast] + 0.00852701 prot_G00232 [chloroplast] + 0.0043989 prot_G00284 [chloroplast] + 0.00411388 prot_G00503 [chloroplast] + 0.00354605 prot_G00579 [chloroplast] + 0.00334461 prot_G00816 [chloroplast] + 0.00721216 prot_G01079 [chloroplast] + 0.0106338 prot_G01365 [chloroplast] + 0.0118793 prot_G01589 [chloroplast] + 0.0266649 prot_G01619 [chloroplast] + 0.0170967 prot_G01717 [chloroplast] + 0.0033811 prot_G01765 [chloroplast] + 0.0144323 prot_P56761 [chloroplast] + 0.00342562 prot_P56779 [chloroplast] + 0.00150243 prot_P56781 [chloroplast] + 0.0025454 prot_P56782 [chloroplast] + 0.00239724 prot_P56790 [chloroplast] + 0.00163125 prot_P60129 [chloroplast] + 0.00139477 prot_P61839 [chloroplast] + 0.00161446 prot_P62095 [chloroplast] + 0.00152104 prot_P62100 [chloroplast] + 0.00138054 prot_P62109 [chloroplast] + 0.00172321 prot_P62113 [chloroplast] -> O2, oxygen [chloroplast] + 4 H+, proton [thylakoidLumen] + 2 Plastoquinol-9 [chloroplast]
   Genes: ATTanz_1_CG10300 and ATTanz_1_CG10500 and ATTanz_1_CG11150 and ATTanz_1_CG11360 and ATTanz_1_1G15490 and ATTanz_1_1G42390 and ATTanz_1_1G59910 and ATTanz_1_1G70640 and ATTanz_1_2G14190 and ATTanz_1_2G29960 and ATTanz_1_3G30260 and ATTanz_1_4G28350 and ATTanz_1_5G66040 and AtCg00070 and AtCg00080 and AtCg00220 and AtCg00270 and AtCg00300 and AtCg00550 and AtCg00560 and AtCg00570 and AtCg00580 and AtCg00690 and AtCg00700

4146. photosystem II (PSII_h_EXP_4670), EC 1.10.3.9
   2 H2O, water [chloroplast] + 4 H+, proton [chloroplast] + 4 Photon [chloroplast] + 2 Plastoquinone-9 [chloroplast] + 0.00847227 prot_G00024 [chloroplast] + 0.00585607 prot_G00137 [chloroplast] + 0.00852701 prot_G00232 [chloroplast] + 0.0043989 prot_G00284 [chloroplast] + 0.00411388 prot_G00503 [chloroplast] + 0.00354605 prot_G00579 [chloroplast] + 0.0105973 prot_G00800 [chloroplast] + 0.00334461 prot_G00816 [chloroplast] + 0.00747528 prot_G01199 [chloroplast] + 0.0162694 prot_G01576 [chloroplast] + 0.0266649 prot_G01698 [chloroplast] + 0.0118793 prot_G01726 [chloroplast] + 0.0033811 prot_G01740 [chloroplast] + 0.0144323 prot_P56761 [chloroplast] + 0.00342562 prot_P56779 [chloroplast] + 0.00150243 prot_P56781 [chloroplast] + 0.0025454 prot_P56782 [chloroplast] + 0.00239724 prot_P56790 [chloroplast] + 0.00163125 prot_P60129 [chloroplast] + 0.00139477 prot_P61839 [chloroplast] + 0.00161446 prot_P62095 [chloroplast] + 0.00152104 prot_P62100 [chloroplast] + 0.00138054 prot_P62109 [chloroplast] + 0.00172321 prot_P62113 [chloroplast] -> O2, oxygen [chloroplast] + 4 H+, proton [thylakoidLumen] + 2 Plastoquinol-9 [chloroplast]
   Genes: ATTanz_1_CG10040 and ATTanz_1_CG10540 and ATTanz_1_CG10730 and ATTanz_1_CG11160 and ATTanz_1_1G15490 and ATTanz_1_1G42390 and ATTanz_1_1G59910 and ATTanz_1_1G70640 and ATTanz_1_2G14190 and ATTanz_1_2G29960 and ATTanz_1_3G30260 and ATTanz_1_3G46540 and ATTanz_1_4G14150 and AtCg00070 and AtCg00080 and AtCg00220 and AtCg00270 and AtCg00300 and AtCg00550 and AtCg00560 and AtCg00570 and AtCg00580 and AtCg00690 and AtCg00700

4147. photosystem II (PSII_h_EXP_4671), EC 1.10.3.9
   2 H2O, water [chloroplast] + 4 H+, proton [chloroplast] + 4 Photon [chloroplast] + 2 Plastoquinone-9 [chloroplast] + 0.00847227 prot_G00024 [chloroplast] + 0.00585607 prot_G00137 [chloroplast] + 0.00852701 prot_G00232 [chloroplast] + 0.0043989 prot_G00284 [chloroplast] + 0.00411388 prot_G00503 [chloroplast] + 0.00354605 prot_G00579 [chloroplast] + 0.0105973 prot_G00800 [chloroplast] + 0.00334461 prot_G00816 [chloroplast] + 0.00747528 prot_G01199 [chloroplast] + 0.0033811 prot_G01568 [chloroplast] + 0.0162694 prot_G01576 [chloroplast] + 0.0106965 prot_G01588 [chloroplast] + 0.014829 prot_G01779 [chloroplast] + 0.0144323 prot_P56761 [chloroplast] + 0.00342562 prot_P56779 [chloroplast] + 0.00150243 prot_P56781 [chloroplast] + 0.0025454 prot_P56782 [chloroplast] + 0.00239724 prot_P56790 [chloroplast] + 0.00163125 prot_P60129 [chloroplast] + 0.00139477 prot_P61839 [chloroplast] + 0.00161446 prot_P62095 [chloroplast] + 0.00152104 prot_P62100 [chloroplast] + 0.00138054 prot_P62109 [chloroplast] + 0.00172321 prot_P62113 [chloroplast] -> O2, oxygen [chloroplast] + 4 H+, proton [thylakoidLumen] + 2 Plastoquinol-9 [chloroplast]
   Genes: ATTanz_1_CG10360 and ATTanz_1_CG10430 and ATTanz_1_CG10730 and ATTanz_1_CG10940 and ATTanz_1_1G15490 and ATTanz_1_1G42390 and ATTanz_1_1G59910 and ATTanz_1_1G70640 and ATTanz_1_2G14190 and ATTanz_1_2G29960 and ATTanz_1_3G30260 and ATTanz_1_3G46540 and ATTanz_1_4G14150 and AtCg00070 and AtCg00080 and AtCg00220 and AtCg00270 and AtCg00300 and AtCg00550 and AtCg00560 and AtCg00570 and AtCg00580 and AtCg00690 and AtCg00700

4148. photosystem II (PSII_h_EXP_4672), EC 1.10.3.9
   2 H2O, water [chloroplast] + 4 H+, proton [chloroplast] + 4 Photon [chloroplast] + 2 Plastoquinone-9 [chloroplast] + 0.00847227 prot_G00024 [chloroplast] + 0.00585607 prot_G00137 [chloroplast] + 0.00852701 prot_G00232 [chloroplast] + 0.0043989 prot_G00284 [chloroplast] + 0.00411388 prot_G00503 [chloroplast] + 0.00354605 prot_G00579 [chloroplast] + 0.0105973 prot_G00800 [chloroplast] + 0.00334461 prot_G00816 [chloroplast] + 0.00747528 prot_G01199 [chloroplast] + 0.0162694 prot_G01576 [chloroplast] + 0.0266649 prot_G01619 [chloroplast] + 0.0033811 prot_G01636 [chloroplast] + 0.0118793 prot_G01706 [chloroplast] + 0.0144323 prot_P56761 [chloroplast] + 0.00342562 prot_P56779 [chloroplast] + 0.00150243 prot_P56781 [chloroplast] + 0.0025454 prot_P56782 [chloroplast] + 0.00239724 prot_P56790 [chloroplast] + 0.00163125 prot_P60129 [chloroplast] + 0.00139477 prot_P61839 [chloroplast] + 0.00161446 prot_P62095 [chloroplast] + 0.00152104 prot_P62100 [chloroplast] + 0.00138054 prot_P62109 [chloroplast] + 0.00172321 prot_P62113 [chloroplast] -> O2, oxygen [chloroplast] + 4 H+, proton [thylakoidLumen] + 2 Plastoquinol-9 [chloroplast]
   Genes: ATTanz_1_CG10190 and ATTanz_1_CG10500 and ATTanz_1_CG10730 and ATTanz_1_CG11040 and ATTanz_1_1G15490 and ATTanz_1_1G42390 and ATTanz_1_1G59910 and ATTanz_1_1G70640 and ATTanz_1_2G14190 and ATTanz_1_2G29960 and ATTanz_1_3G30260 and ATTanz_1_3G46540 and ATTanz_1_4G14150 and AtCg00070 and AtCg00080 and AtCg00220 and AtCg00270 and AtCg00300 and AtCg00550 and AtCg00560 and AtCg00570 and AtCg00580 and AtCg00690 and AtCg00700

4149. photosystem II (PSII_h_EXP_4673), EC 1.10.3.9
   2 H2O, water [chloroplast] + 4 H+, proton [chloroplast] + 4 Photon [chloroplast] + 2 Plastoquinone-9 [chloroplast] + 0.00847227 prot_G00024 [chloroplast] + 0.00585607 prot_G00137 [chloroplast] + 0.00852701 prot_G00232 [chloroplast] + 0.0043989 prot_G00284 [chloroplast] + 0.00411388 prot_G00503 [chloroplast] + 0.00354605 prot_G00579 [chloroplast] + 0.0105973 prot_G00800 [chloroplast] + 0.00334461 prot_G00816 [chloroplast] + 0.00747528 prot_G01199 [chloroplast] + 0.0162694 prot_G01576 [chloroplast] + 0.0033811 prot_G01664 [chloroplast] + 0.0118793 prot_G01726 [chloroplast] + 0.014829 prot_G01779 [chloroplast] + 0.0144323 prot_P56761 [chloroplast] + 0.00342562 prot_P56779 [chloroplast] + 0.00150243 prot_P56781 [chloroplast] + 0.0025454 prot_P56782 [chloroplast] + 0.00239724 prot_P56790 [chloroplast] + 0.00163125 prot_P60129 [chloroplast] + 0.00139477 prot_P61839 [chloroplast] + 0.00161446 prot_P62095 [chloroplast] + 0.00152104 prot_P62100 [chloroplast] + 0.00138054 prot_P62109 [chloroplast] + 0.00172321 prot_P62113 [chloroplast] -> O2, oxygen [chloroplast] + 4 H+, proton [thylakoidLumen] + 2 Plastoquinol-9 [chloroplast]
   Genes: ATTanz_1_CG10040 and ATTanz_1_CG10430 and ATTanz_1_CG10730 and ATTanz_1_CG11260 and ATTanz_1_1G15490 and ATTanz_1_1G42390 and ATTanz_1_1G59910 and ATTanz_1_1G70640 and ATTanz_1_2G14190 and ATTanz_1_2G29960 and ATTanz_1_3G30260 and ATTanz_1_3G46540 and ATTanz_1_4G14150 and AtCg00070 and AtCg00080 and AtCg00220 and AtCg00270 and AtCg00300 and AtCg00550 and AtCg00560 and AtCg00570 and AtCg00580 and AtCg00690 and AtCg00700

4150. photosystem II (PSII_h_EXP_4674), EC 1.10.3.9
   2 H2O, water [chloroplast] + 4 H+, proton [chloroplast] + 4 Photon [chloroplast] + 2 Plastoquinone-9 [chloroplast] + 0.00847227 prot_G00024 [chloroplast] + 0.00585607 prot_G00137 [chloroplast] + 0.00852701 prot_G00232 [chloroplast] + 0.0043989 prot_G00284 [chloroplast] + 0.00411388 prot_G00503 [chloroplast] + 0.00354605 prot_G00579 [chloroplast] + 0.0105973 prot_G00800 [chloroplast] + 0.00334461 prot_G00816 [chloroplast] + 0.00747528 prot_G01199 [chloroplast] + 0.0033811 prot_G01568 [chloroplast] + 0.0162694 prot_G01576 [chloroplast] + 0.0266649 prot_G01696 [chloroplast] + 0.0118793 prot_G01706 [chloroplast] + 0.0144323 prot_P56761 [chloroplast] + 0.00342562 prot_P56779 [chloroplast] + 0.00150243 prot_P56781 [chloroplast] + 0.0025454 prot_P56782 [chloroplast] + 0.00239724 prot_P56790 [chloroplast] + 0.00163125 prot_P60129 [chloroplast] + 0.00139477 prot_P61839 [chloroplast] + 0.00161446 prot_P62095 [chloroplast] + 0.00152104 prot_P62100 [chloroplast] + 0.00138054 prot_P62109 [chloroplast] + 0.00172321 prot_P62113 [chloroplast] -> O2, oxygen [chloroplast] + 4 H+, proton [thylakoidLumen] + 2 Plastoquinol-9 [chloroplast]
   Genes: ATTanz_1_CG10190 and ATTanz_1_CG10590 and ATTanz_1_CG10730 and ATTanz_1_CG10940 and ATTanz_1_1G15490 and ATTanz_1_1G42390 and ATTanz_1_1G59910 and ATTanz_1_1G70640 and ATTanz_1_2G14190 and ATTanz_1_2G29960 and ATTanz_1_3G30260 and ATTanz_1_3G46540 and ATTanz_1_4G14150 and AtCg00070 and AtCg00080 and AtCg00220 and AtCg00270 and AtCg00300 and AtCg00550 and AtCg00560 and AtCg00570 and AtCg00580 and AtCg00690 and AtCg00700